AGORA 1.03 Paraprevotella clara YIT 11840: Bile acid metabolism
Organism: Paraprevotella clara YIT 11840
4 reactions and 1 gene.

- glycochenodeoxycholate + H2O => chenodeoxycholate + Glycine + H+ in the extracellular space. Glycochenodeoxycholate hydrolysis by bile salt hydrolase (EC 3.5.1.24), encoded by 762968.3.peg.1512.
- glycocholate + H2O => Cholate + Glycine + H+ in the extracellular space. Glycocholate hydrolysis by bile salt hydrolase (EC 3.5.1.24), encoded by 762968.3.peg.1512.
- H2O + taurochenodeoxycholate => chenodeoxycholate + H+ + Taurine in the extracellular space. Taurochenodeoxycholate hydrolysis by bile salt hydrolase (EC 3.5.1.24, EC 3.5.1.74), encoded by 762968.3.peg.1512.
- H2O + taurocholate => Cholate + H+ + Taurine in the extracellular space. Taurocholate hydrolysis by bile salt hydrolase (EC 3.5.1.24), encoded by 762968.3.peg.1512.